Metabolite Repair in an organism or community that the file does not name
Subsystem of SRR9222279.asm1 (Gibbons-Lab/2021_microbiome_course_data), a genome-scale metabolic model of an organism or community that the file does not name. It holds 8 reactions and 1 gene.
The model file names no subsystems; reactions are grouped by the subsystem or pathway that their identifiers have in BiGG, VMH, KEGG or MetaCyc, so a group may be only a fragment of its pathway.

reaction | equation | compartment | EC | gene rule | PMID
NADHHR: NADH hydratase | H2O + NADH -> (R)-NADHX | cytosol | - | k141_10_302 (can also be spontaneous) | -
NADHXE: NADHX epimerase | Adenosine 5'-(3-{5-[(2S)-5-carbamoyl-2-hydroxy-3,4-dihydropyridin-1-yl]-5-deoxy-?-D-ribofuranosyl} dihydrogen diphosphate) <-> (R)-NADHX | cytosol | - | - | -
NADHHS: NADH hydratase | H2O + NADH -> Adenosine 5'-(3-{5-[(2S)-5-carbamoyl-2-hydroxy-3,4-dihydropyridin-1-yl]-5-deoxy-?-D-ribofuranosyl} dihydrogen diphosphate) | cytosol | - | k141_10_302 (can also be spontaneous) | -
NADHXD: NADHX dehydratase | ADP + Adenosine 5'-(3-{5-[(2S)-5-carbamoyl-2-hydroxy-3,4-dihydropyridin-1-yl]-5-deoxy-?-D-ribofuranosyl} dihydrogen diphosphate) -> AMP + H+ + NADH + Phosphate | cytosol | - | - | -
NADPHHR: NADPH hydratase | H2O + NADPH -> (R)-NADPHX | cytosol | - | k141_10_302 (can also be spontaneous) | -
NADPHXE: NADPHX epimerase | (R)-NADPHX <-> (S)-NADPHX | cytosol | - | - | -
NADPHXD: NADPHX dehydratase | ADP + (S)-NADPHX -> AMP + H+ + NADPH + Phosphate | cytosol | - | - | -
NADPHHS: NADPH hydratase | H2O + NADPH -> (S)-NADPHX | cytosol | - | k141_10_302 (can also be spontaneous) | -